Fatty Acid Degradation in Corynebacterium efficiens YS-314
Subsystem of KBase model GCF_000011305.1, a genome-scale metabolic model of Corynebacterium efficiens YS-314. It holds 4 reactions and 11 genes.
The model file names no subsystems; reactions are grouped by the subsystem or pathway that their identifiers have in BiGG, VMH, KEGG or MetaCyc, so a group may be only a fragment of its pathway.

reaction | equation | compartment | EC | gene rule | PMID
(S)-3-Hydroxybutanoyl-CoA:NAD+ oxidoreductase | NAD + (S)-3-Hydroxybutyryl-CoA ⇌ NADH + H+ + Acetoacetyl-CoA | cytosol | 1.1.1.211, 1.1.1.35 | CE_RS03735 and CE_RS13725 and CE_RS01865 | -
Acetyl-CoA:acetyl-CoA C-acetyltransferase | 2 Acetyl-CoA ⇌ CoA + Acetoacetyl-CoA | cytosol | 2.3.1.9 | (CE_RS03780 and CE_RS11365) or (CE_RS03780 and CE_RS12710 and CE_RS01875) | -
(S)-3-Hydroxybutanoyl-CoA hydro-lyase | (S)-3-Hydroxybutyryl-CoA ⇌ H2O + Crotonyl-CoA | cytosol | 4.2.1.-, 4.2.1.17, 4.2.1.55 | CE_RS03735 and CE_RS03505 and CE_RS01860 and CE_RS03495 | -
Butanoyl-CoA:oxygen 2-oxidoreductase | Crotonyl-CoA + FADH2 → FAD + H+ + Butyryl-CoA | cytosol | 1.3.3.6, 1.3.8.1, 1.3.99.- | CE_RS01870 | -

Genes: CE_RS03735, CE_RS13725, CE_RS01865, CE_RS03780, CE_RS11365, CE_RS12710, CE_RS01875, CE_RS01870, CE_RS03505, CE_RS01860, CE_RS03495